AGORA2 Streptococcus sanguinis SK1087: Glutamate metabolism
Organism: Streptococcus sanguinis SK1087
8 reactions and 10 genes.

- D-Glutamate <=> 5-Oxo-D-proline + H2O in the cytosol. D-Glutamate hydro-lyase (cyclizing), encoded by HMPREF9397_RS09295 or WP_002904872.1.
- D-Glutamate <=> L-glutamate in the cytosol. glutamate racemase (EC 5.1.1.3), encoded by 888824.3.46.peg.
- 2-Oxoglutarate + L-alanine <=> L-glutamate + Pyruvate in the cytosol. L-Alanine Transaminase (EC 2.6.1.2), encoded by 888824.3.1224.peg.
- ATP + L-glutamate + H+ <=> ADP + L-Glutamyl 1-phosphate in the cytosol. ATP:L-glutamate 1-phosphotransferase, encoded by WP_002910741.1 or HMPREF9397_RS04000.
- ATP + L-glutamate + Ammonium => ADP + L-glutamine + H+ + phosphate in the cytosol. Glutamine Synthetase (EC 6.3.1.2), encoded by 888824.3.1467_18.peg.
- 2 L-glutamate + NADP+ <=> 2-Oxoglutarate + L-glutamine + H+ + NADPH in the cytosol. L-Glutamate:NADP+ oxidoreductase (transaminating) (EC 1.4.1.13), encoded by unknown gene and HMPREF9397_RS10625.
- L-glutamate + H2O + NADP+ <=> 2-Oxoglutarate + H+ + NADPH + Ammonium in the cytosol. glutamate dehydrogenase (NADP) (EC 1.4.1.4), encoded by 888824.3.1402_8.peg or 888824.3.1404_8.peg.
- 1-Pyrroline-5-carboxylate + 2 H2O + NAD+ => L-glutamate + H+ + NADH in the cytosol. 1-pyrroline-5-carboxylate dehydrogenase (EC 1.5.1.12), no gene assigned.

Genes: 888824.3.1224.peg, WP_002910741.1, HMPREF9397_RS04000, 888824.3.1467_18.peg, 888824.3.1402_8.peg, 888824.3.1404_8.peg, HMPREF9397_RS09295, WP_002904872.1, HMPREF9397_RS10625, 888824.3.46.peg